A KEGG organism pathway
Organism: Citrobacter sp. XT1-2-2 (Prokaryotes > Bacteria > Enterobacteria > Citrobacter)
Genes are placed on KEGG's reference pathway by orthology. The organism may not use every step.
Only part of this genome's gene assignments is listed here.

## Reactions
* 3-Hydroxyanthranilate => Cinnavalininate. 2 3-Hydroxyanthranilate + 4 Oxygen <=> Cinnavalininate + 2 Superoxide + 2 Hydrogen peroxide + 2 H+ (R02670, EC 1.11.1.21, 1.11.1.6). Catalysed by catalase: katE (M4I31_13285); catalase-peroxidase: katG (M4I31_22615).
* Indolepyruvate => Indole-3-acetaldehyde. Indolepyruvate <=> Indole-3-acetaldehyde + CO2 (R01974, EC 4.1.1.74). Catalysed by indolepyruvate decarboxylase: M4I31_07160.
* 2-Oxoadipate => Glutaryl-CoA. 2-Oxoadipate + CoA + NAD+ <=> Glutaryl-CoA + CO2 + NADH + H+ (R01933, EC 1.2.1.-). Catalysed by dihydrolipoyl dehydrogenase: lpdA (M4I31_19580); 2-oxoglutarate dehydrogenase E2 component (dihydrolipoamide succinyltransferase): odhB (M4I31_16030).
* Crotonoyl-CoA => (S)-3-Hydroxybutanoyl-CoA. (S)-3-Hydroxybutanoyl-CoA <=> Crotonoyl-CoA + H2O (R03026, EC 4.2.1.17). Catalysed by 3-hydroxyacyl-CoA dehydrogenase / enoyl-CoA hydratase / 3-hydroxybutyryl-CoA epimerase: fadJ (M4I31_07360); 3-hydroxyacyl-CoA dehydrogenase / enoyl-CoA hydratase / 3-hydroxybutyryl-CoA epimerase / enoyl-CoA isomerase: fadB (M4I31_23370).
* (S)-3-Hydroxybutanoyl-CoA => Acetoacetyl-CoA. (S)-3-Hydroxybutanoyl-CoA + NAD+ <=> Acetoacetyl-CoA + NADH + H+ (R01975, EC 1.1.1.35). Catalysed by 3-hydroxyacyl-CoA dehydrogenase / enoyl-CoA hydratase / 3-hydroxybutyryl-CoA epimerase: fadJ; 3-hydroxyacyl-CoA dehydrogenase / enoyl-CoA hydratase / 3-hydroxybutyryl-CoA epimerase / enoyl-CoA isomerase: fadB.
* Acetoacetyl-CoA => Acetyl-CoA. 2 Acetyl-CoA <=> CoA + Acetoacetyl-CoA (R00238, EC 2.3.1.9). Catalysed by acetyl-CoA C-acetyltransferase: M4I31_04440, M4I31_07825, M4I31_11680.

Name of this pathway: Tryptophan metabolism - Citrobacter sp. XT1-2-2
KEGG pathway cix00380
Class: Metabolism > Amino acid metabolism
